One subsystem of Lactobacillus rhamnosus L31 (Tjmoutinho/Lactobacillus), a genome-scale metabolic model of Lacticaseibacillus rhamnosus: 4 reactions and 2 genes.
The model file names no subsystems; reactions are grouped by the subsystem or pathway that their identifiers have in BiGG, VMH, KEGG or MetaCyc, so a group may be only a fragment of its pathway.

1. rxn04779, EC 3.5.4.-
   H2O + H+ + Cyromazine <-> NH3 + N-Cyclopropylammeline  (cytosol)
   Genes: 1390386_._3_._peg_._683

2. rxn04780, EC 3.5.4.-
   H2O + H+ + N-Cyclopropylammeline <-> NH3 + N-Cyclopropylammelide  (cytosol)
   Genes: 1390386_._3_._peg_._683

3. rxn04781, EC 3.5.4.-
   H2O + H+ + N-Cyclopropylammelide <-> Cyanuric acid + Cyclopropylamine  (cytosol)
   Genes: 1390386_._3_._peg_._683

4. biuret amidohydrolase, EC 3.5.1.84
   H2O + Biuret <-> NH3 + Allophanate  (cytosol)
   Genes: 1390386_._3_._peg_._511

Subsystem: Atrazine degradation